One subsystem of AGORA2 Acinetobacter baumannii ABNIH26, a genome-scale metabolic model of Acinetobacter baumannii ABNIH26, version 2.01: 26 reactions and 32 genes.

1. trans-4-Hydroxy-L-proline 2-epimerase, EC 5.1.1.8
   trans-4-hydroxy-L-proline <=> cis-4-Hydroxy-D-proline  (cytosol)
   Genes: ABNIH26_RS27845
   MetaNetX MNXR85052

2. cis-4-Hydroxy-D-proline:oxygen oxidoreductase (deaminating), EC 1.4.3.3
   cis-4-Hydroxy-D-proline + O2 => 1-Pyrroline-4-hydroxy-2-carboxylate + Hydrogen peroxide + H+  (cytosol)
   Genes: ABNIH26_RS27840
   MetaNetX MNXR5468

3. 1-Pyrroline-4-hydroxy-2-carboxylate aminohydrolase (decyclizing), EC 3.5.4.22
   1-Pyrroline-4-hydroxy-2-carboxylate + H2O + H+ <=> 2,5-Dioxopentanoate + Ammonium  (cytosol)
   Genes: ABNIH26_RS27860
   MetaNetX MNXR93752

4. 5-deoxyadenosine nuclosidase
   5-Deoxyadenosine + H2O => 5-deoxyribose + Adenine  (cytosol)

5. acetylglutamate kinase, EC 2.7.2.8
   N-acetyl-L-glutamate(2-) + ATP => N-acetyl-L-gamma-glutamyl phosphate(3-) + ADP  (cytosol)
   Genes: 1224166.3.2223_19_1.peg
   MetaNetX MNXR382

6. acetylornithine transaminase, EC 2.6.1.11
   N(2)-acetyl-L-ornithine + 2-Oxoglutarate <=> 2-acetamido-5-oxopentanoate + L-glutamate  (cytosol)
   Genes: 1224166.3.986_7.peg
   MetaNetX MNXR30610

7. glutamate 5-kinase, EC 2.7.2.11
   ATP + L-glutamate => ADP + L-Glutamate 5-phosphate  (cytosol)
   Genes: 1224166.3.2663.peg
   MetaNetX MNXR32778

8. Glutamate-5-semialdehyde dehydrogenase, reversible, EC 1.2.1.41
   L-Glutamate 5-phosphate + H+ + NADPH <=> L-Glutamate 5-semialdehyde + NADP+ + phosphate  (cytosol)
   Genes: 1224166.3.742.peg
   MetaNetX MNXR2454

9. Adenosylmethionine Decarboxylase, EC 4.1.1.50
   S-Adenosyl-L-methionine + H+ => S-Adenosylmethioninamine + CO2  (cytosol)
   Rhea 15984; KEGG R00178; MetaNetX MNXR95455

10. allophanate hydrolase, EC 3.5.1.54
   Allophanate + H2O + 3 H+ => 2 CO2 + 2 Ammonium  (cytosol)
   Genes: ABNIH26_RS28020 or (ABNIH26_RS28105 and ABNIH26_RS28105)
   MetaNetX MNXR81667

11. Arginine deiminase, EC 3.5.3.6
   L-arginine + H2O => L-citrulline + Ammonium  (cytosol)
   MetaNetX MNXR81722

12. Arginine succinyltransferase, EC 2.3.1.109
   L-arginine + Succinyl-CoA => CoA + H+ + N2-Succinyl-L-arginine  (cytosol)
   Genes: ABNIH26_RS37935
   MetaNetX MNXR879

13. Succinylarginine dihydrolase, EC 2.6.1.69
   2 H2O + 2 H+ + N2-Succinyl-L-arginine => CO2 + 2 Ammonium + N2-Succinyl-L-ornithine  (cytosol)
   Genes: ABNIH26_RS37945
   MetaNetX MNXR84149

14. Succinylornithine transaminase, EC 2.6.1.81
   2-Oxoglutarate + N2-Succinyl-L-ornithine => L-glutamate + N2-Succinyl-L-glutamate 5-semialdehyde  (cytosol)
   Genes: ABNIH26_RS37930
   MetaNetX MNXR32423

15. Succinylglutamic semialdehyde dehydrogenase, EC 1.2.1.71
   H2O + NAD+ + N2-Succinyl-L-glutamate 5-semialdehyde => 2 H+ + NADH + N2-Succinyl-L-glutamate  (cytosol)
   Genes: ABNIH26_RS37940
   MetaNetX MNXR4831

16. Succinylglutamate desuccinylase, EC 3.5.1.96
   H2O + N2-Succinyl-L-glutamate => L-glutamate + Succinate  (cytosol)
   Genes: ABNIH26_RS37950
   MetaNetX MNXR32394

17. Carbamate kinase, EC 2.7.2.2
   ATP + CO2 + Ammonium <=> ADP + Carbamoyl phosphate + 2 H+  (cytosol)
   MetaNetX MNXR81878

18. L-Erythro-4-Hydroxyglutamate:2-Oxoglutarate Aminotransferase, EC 2.6.1.1
   2-Oxoglutarate + erythro-4-hydroxy-L-glutamate(1-) => 4-hydroxy-2-oxoglutarate(2-) + L-glutamate  (cytosol)
   Genes: ABNIH26_RS19930 or ABNIH26_RS27225 or ABNIH26_RS33105 or ABNIH26_RS26980 or ABNIH26_RS36410
   MetaNetX MNXR33771

19. 2-dehydro-3-deoxy-phosphogluconate aldolase, EC 4.1.2.14
   4-hydroxy-2-oxoglutarate(2-) <=> glyoxylate + Pyruvate  (cytosol)
   Genes: ABNIH26_RS23580 and ABNIH26_RS23580
   MetaNetX MNXR1487

20. methylthioadenosine nucleosidase, EC 3.2.2.16
   5-Methylthioadenosine + H2O => 5-Methylthio-D-ribose + Adenine  (cytosol)
   Genes: ABNIH26_RS20230 and ABNIH26_RS20230
   MetaNetX MNXR3638

21. ornithine transaminase, EC 2.6.1.13
   2-Oxoglutarate + Ornithine => L-Glutamate 5-semialdehyde + L-glutamate  (cytosol)
   MetaNetX MNXR32050

22. L-ProlineNADP+ 5-oxidoreductase, EC 1.5.1.2
   NADP+ + L-proline <=> 1-Pyrroline-5-carboxylate + 2 H+ + NADPH  (cytosol)
   Genes: ABNIH26_RS28355 or ABNIH26_RS38845 or ABNIH26_RS24170
   MetaNetX MNXR7299

23. L-ProlineNAD+ 5-Oxidoreductase, EC 1.5.1.2, 1.5.99.8
   NAD+ + L-proline => 1-Pyrroline-5-carboxylate + 2 H+ + NADH  (cytosol)
   Genes: ABNIH26_RS28355 or ABNIH26_RS38845 or ABNIH26_RS24170
   Rhea 14108; KEGG R01248; MetaNetX MNXR102303

24. Proline Dehydrogenase, EC 1.5.-.-, 1.5.99.8
   FAD + L-proline => 1-Pyrroline-5-carboxylate + FADH2 + H+  (cytosol)
   Genes: ABNIH26_RS26645
   KEGG R10507; MetaNetX MNXR103187

25. Proline dehydrogenase (trans-4-Hydroxy-L-proline), EC 1.5.99.8
   trans-4-hydroxy-L-proline + FAD <=> L-1-Pyrroline-3-hydroxy-5-carboxylate + FADH2 + H+  (cytosol)
   Genes: ABNIH26_RS26645
   MetaNetX MNXR85051

26. urease, EC 3.5.1.5
   H2O + 2 H+ + Urea => CO2 + 2 Ammonium  (cytosol)
   Genes: (ABNIH26_RS29395 and ABNIH26_RS29400 and ABNIH26_RS29405) or (ABNIH26_RS29410 and ABNIH26_RS29380 and ABNIH26_RS29390 and ABNIH26_RS29385)
   MetaNetX MNXR84402

Subsystem: Arginine and proline metabolism